One subsystem of Lactobacillus rhamnosus strain Lrh16 (Tjmoutinho/Lactobacillus), a genome-scale metabolic model of Lacticaseibacillus rhamnosus: 8 reactions and 6 genes.
The model file names no subsystems; reactions are grouped by the subsystem or pathway that their identifiers have in BiGG, VMH, KEGG or MetaCyc, so a group may be only a fragment of its pathway.

reaction | equation | compartment | EC | gene rule | PMID
Acetyl-L,L-diaminopimelate aminotransferase | 2-Oxoglutarate + N-acetyl-LL-2,6-diaminopimelate ⇌ L-Glutamate + L-2-Acetamido-6-oxopimelate | cytosol | 2.6.1.- | 47715_._166_._peg_._2161 or 47715_._166_._peg_._241 | -
Acetyl-CoA:L-2,3,4,5-tetrahydrodipicolinate N2-acetyltransferase | H2O + Acetyl-CoA + tetrahydrodipicolinate ⇌ CoA + L-2-Acetamido-6-oxopimelate | cytosol | 2.3.1.89 | 47715_._166_._peg_._570 | -
N6-Acetyl-LL-2,6-diaminoheptanedioate amidohydrolase | H2O + N-acetyl-LL-2,6-diaminopimelate ⇌ Acetate + LL-2,6-Diaminopimelate | cytosol | 3.5.1.47 | 47715_._166_._peg_._571 | -
LL-2,6-Diaminoheptanedioate 2-epimerase | LL-2,6-Diaminopimelate ⇌ meso-2,6-Diaminopimelate | cytosol | 5.1.1.7 | 47715_._166_._peg_._567 | -
meso-2,6-diaminoheptanedioate carboxy-lyase (L-lysine-forming) | H+ + meso-2,6-Diaminopimelate ⇌ CO2 + L-Lysine | cytosol | 4.1.1.20 | 47715_._166_._peg_._569 | -
UDP-N-acetylmuramoyl-L-alanyl-D-glutamate:(L)-meso-2,6-diaminoheptanedioate gamma-ligase (ADP-forming) | ATP + meso-2,6-Diaminopimelate + UDP-N-acetylmuramoyl-L-alanyl-D-glutamate → ADP + Phosphate + H+ + UDP-N-acetylmuramoyl-L-alanyl-D-gamma-glutamyl-meso-2-6-diaminopimelate | cytosol | 6.3.2.13 | - | -
UDP-N-acetylmuramoyl-L-alanyl-D-glutamyl-meso-2,6-diaminoheptanedioate:D-alanyl-D-alanine ligase(ADP-forming) | ATP + Ala-Ala + UDP-N-acetylmuramoyl-L-alanyl-D-gamma-glutamyl-meso-2-6-diaminopimelate → ADP + Phosphate + H+ + UDP-N-acetylmuramoyl-L-alanyl-D-glutamyl-6-carboxy-L-lysyl-D-alanyl- D-alanine | cytosol | 6.3.2.10, 6.3.2.15 | - | -
rxn03012 | L-2-Amino-6-oxopimelate → H2O + H+ + tetrahydrodipicolinate | cytosol | 3.5.99.- | - | -

Subsystem: Lysine biosynthesis